# Fructose and mannose metabolism - Staphylococcus aureus subsp. aureus Z172 (MRSA/VISA)
KEGG pathway sauz00051
Organism: Staphylococcus aureus subsp. aureus Z172 (MRSA/VISA) (Prokaryotes > Bacteria > Bacilli > Staphylococcus)
The steps and any description are KEGG's general ones. This genome's genes are matched to them by orthology.
Class: Metabolism > Carbohydrate metabolism

[Reactions]
  D-Fructose 6-phosphate <=> D-Mannose 6-phosphate. D-Mannose 6-phosphate <=> D-Fructose 6-phosphate (R00772, EC 5.3.1.8). Catalysed by mannose-6-phosphate isomerase: SAZ172_2247, pmi (SAZ172_2761).
  D-Fructose => D-Fructose 6-phosphate. ATP + D-Fructose <=> ADP + D-Fructose 6-phosphate (R00760, EC 2.7.1.4). Catalysed by fructokinase: SAZ172_2040.
  D-Fructose 6-phosphate => D-Fructose 1,6-bisphosphate. ATP + D-Fructose 6-phosphate <=> ADP + D-Fructose 1,6-bisphosphate (R00756, EC 2.7.1.11). Catalysed by 6-phosphofructokinase 1: pfkA (SAZ172_1711).
  D-Fructose 1,6-bisphosphate => D-Fructose 6-phosphate. D-Fructose 1,6-bisphosphate + H2O <=> D-Fructose 6-phosphate + Orthophosphate (R00762, EC 3.1.3.11). Catalysed by fructose-1,6-bisphosphatase III: fbp (SAZ172_2614).
  D-Fructose 1,6-bisphosphate <=> D-Glyceraldehyde 3-phosphate. D-Fructose 1,6-bisphosphate <=> Glycerone phosphate + D-Glyceraldehyde 3-phosphate (R01068, EC 4.1.2.13). Catalysed by fructose-bisphosphate aldolase, class I: fda (SAZ172_2724); fructose-bisphosphate aldolase, class II: SAZ172_2229.
  D-Glyceraldehyde 3-phosphate <=> Glycerone phosphate (R01015, EC 5.3.1.1). Catalysed by triosephosphate isomerase (TIM): tpiA (SAZ172_0785).
  D-Fructose 1-phosphate <=> Glycerone phosphate + D-Glyceraldehyde (R02568, EC 4.1.2.13). Catalysed by fructose-bisphosphate aldolase, class I: fda; fructose-bisphosphate aldolase, class II: SAZ172_2229.
  D-Fructose 1-phosphate => D-Fructose 1,6-bisphosphate. ATP + D-Fructose 1-phosphate <=> ADP + D-Fructose 1,6-bisphosphate (R13203, EC 2.7.1.56). Catalysed by 1-phosphofructokinase: SAZ172_0710.
  D-Fructose => D-Fructose 1-phosphate. Protein N(pi)-phospho-L-histidine + D-Fructose <=> Protein histidine + D-Fructose 1-phosphate (R03232, EC 2.7.1.202). Catalysed by fructose PTS system EIIBC or EIIC component: fruA (SAZ172_0711).
  D-Mannose => D-Mannose 6-phosphate. Protein N(pi)-phospho-L-histidine + D-Mannose <=> Protein histidine + D-Mannose 6-phosphate (R02630, EC 2.7.1.191). Catalysed by mannose PTS system EIIBCA component: SAZ172_2760.
  D-Sorbitol <=> D-Fructose. D-Sorbitol + NAD+ <=> D-Fructose + NADH + H+ (R00875, EC 1.1.1.14). Catalysed by L-iditol 2-dehydrogenase: SAZ172_0250, SAZ172_0252.
  D-Mannitol 1-phosphate <=> D-Fructose 6-phosphate. D-Mannitol 1-phosphate + NAD+ <=> D-Fructose 6-phosphate + NADH + H+ (R00758, EC 1.1.1.17). Catalysed by mannitol-1-phosphate 5-dehydrogenase: mtlD (SAZ172_2260).
  Mannitol => D-Mannitol 1-phosphate. Protein N(pi)-phospho-L-histidine + Mannitol <=> Protein histidine + D-Mannitol 1-phosphate (R02704, EC 2.7.1.197). Catalysed by mannitol PTS system EIIA component: mtlF (SAZ172_2259); mannitol PTS system EIICBA or EIICB component: mtlA (SAZ172_2257).
